# Cutin, suberine and wax biosynthesis - Nocardia farcinica NCTC11134
KEGG pathway nfr00073
Organism: Nocardia farcinica NCTC11134 (Prokaryotes > Bacteria > Actinomycetota > Nocardia)
The steps and any description are KEGG's general ones. This genome's genes are matched to them by orthology.
Only part of this genome's gene assignments is listed here.
Class: Metabolism > Lipid metabolism

## Reactions
Long-chain acyl-CoA + Primary alcohol => Wax ester. Long-chain acyl-CoA + Long-chain alcohol <=> CoA + Wax ester (R13459, EC 2.3.1.75). Catalysed by wax synthase / diacylglycerol O-acyltransferase: tgs2_1 (ERS450000_02602), tgs2_2 (ERS450000_02944), tgs2_3 (ERS450000_04280), tgs3 (ERS450000_05328).
